One subsystem of KBase model GCF_000019285.1, a genome-scale metabolic model of Francisella philomiragia subsp. philomiragia ATCC 25017: 20 reactions and 9 genes.
The model file names no subsystems; reactions are grouped by the subsystem or pathway that their identifiers have in BiGG, VMH, KEGG or MetaCyc, so a group may be only a fragment of its pathway.

1. Uroporphyrinogen I carboxy-lyase, EC 4.1.1.37
   4 H+ + UroporphyrinogenI <-> 4 CO2 + CoproporphyrinogenI  (cytosol)
   Genes: FPHI_RS04880
   KEGG R04972

2. 5-aminolevulinate hydro-lyase (adding 5-aminolevulinate and cyclizing; porphobilinogen-forming), EC 4.2.1.24
   2 5-Aminolevulinate -> 2 H2O + H+ + Porphobilinogen  (cytosol)
   Genes: FPHI_RS01415
   KEGG R00036

3. porphobilinogen:(4-[2-carboxyethyl]-3-[carboxymethyl]pyrrol-2-yl)methyltransferase (hydrolysing), EC 2.5.1.61, 4.3.1.8
   H2O + 4 Porphobilinogen -> 4 NH3 + Hydroxymethylbilane  (cytosol)
   Genes: FPHI_RS03545
   KEGG R00084

4. Hydroxymethylbilane hydro-lyase(cyclizing), EC 4.2.1.75
   Hydroxymethylbilane -> H2O + UroporphyrinogenIII  (cytosol)
   KEGG R03165

5. Uroporphyrinogen-III carboxy-lyase, EC 4.1.1.37
   4 H+ + UroporphyrinogenIII <-> 4 CO2 + CoproporphyrinogenIII  (cytosol)
   Genes: FPHI_RS04880
   KEGG R03197

6. Coproporphyrinogen:oxygen oxidoreductase(decarboxylating), EC 1.3.3.3
   O2 + 2 H+ + CoproporphyrinogenIII <-> 2 H2O + 2 CO2 + ProtoporphyrinogenIX  (cytosol)
   Genes: FPHI_RS09540
   KEGG R03220

7. Protoporphyrinogen-IX:oxygen oxidoreductase, EC 1.3.3.4
   3 O2 + 2 ProtoporphyrinogenIX <-> 6 H2O + 2 Protoporphyrin  (cytosol)
   Genes: FPHI_RS07295
   KEGG R03222

8. protoheme ferro-lyase (protoporphyrin-forming), EC 4.99.1.1
   Protoporphyrin + Fe2+ <-> Heme + 2 H+  (cytosol)
   Genes: FPHI_RS09835
   KEGG R00310

9. S-Adenosyl-L-methionine:uroporphyrin-III C-methyltransferase, EC 2.1.1.107
   2 S-Adenosyl-L-methionine + UroporphyrinogenIII -> 2 S-Adenosyl-homocysteine + H+ + Precorrin 2  (cytosol)
   KEGG R03194

10. S-Adenosyl-L-methionine:uroporphyrin-III C-methyltransferase, EC 1.3.1.76
   NAD + Precorrin 2 -> NADH + 2 H+ + Sirohydrochlorin  (cytosol)
   KEGG R03947

11. S-Adenosyl-L-methionine:uroporphyrin-III C-methyltransferase, EC 4.99.1.4
   Sirohydrochlorin + Fe2+ -> 2 H+ + Siroheme  (cytosol)
   KEGG R02864

12. (S)-4-Amino-5-oxopentanoate 4,5-aminomutase, EC 5.4.3.8
   5-Aminolevulinate <-> L-Glutamate1-semialdehyde  (cytosol)
   Genes: FPHI_RS09375
   KEGG R02272

13. L-glutamate-semialdehyde: NADP+ oxidoreductase(L-glutamyl-tRNA(Glu)-forming), EC 1.2.1.70
   NADPH + H+ + L-Glutamyl-tRNA-Glu <-> NADP + L-Glutamate1-semialdehyde + tRNA-Glu  (cytosol)
   Genes: FPHI_RS05560
   KEGG R04109

14. L-Glutamate:tRNA(Glu) ligase (AMP-forming), EC 6.1.1.17, 6.1.1.24
   ATP + L-Glutamate + tRNA-Glu -> PPi + AMP + H+ + L-Glutamyl-tRNA-Glu  (cytosol)
   Genes: FPHI_RS03095
   KEGG R05578

15. ATP:cobinamide Cobeta-adenosyltransferase, EC 2.5.1.17
   ATP + H+ + Cobinamide -> Triphosphate + Adenosyl cobinamide  (cytosol)
   KEGG R07268

16. Adenosyl cobinamide kinase, EC 2.7.1.156
   ATP + Adenosyl cobinamide -> ADP + H+ + Adenosyl cobinamide phosphate  (cytosol)
   KEGG R05221

17. Adenosyl cobinamide phosphate guanyltransferase, EC 2.7.7.62
   GTP + Adenosyl cobinamide phosphate -> PPi + H+ + Adenosylcobinamide-GDP  (cytosol)
   KEGG R05222

18. Adenosylcobalamin 5'-phosphate synthase, EC 2.7.8.26
   alpha-Ribazole + Adenosylcobinamide-GDP -> H+ + GMP + Calomide  (cytosol)
   KEGG R05223

19. Nicotinate-nucleotide:dimethylbenzimidazole phospho-D-ribosyltransferase, EC 2.4.2.21
   Nicotinate ribonucleotide + Dimethylbenzimidazole -> H+ + Niacin + alpha-Ribazole 5'-phosphate  (cytosol)
   KEGG R04148

20. alpha-ribazole 5-phosphate phosphatase, EC 3.1.3.73
   H2O + alpha-Ribazole 5'-phosphate -> Phosphate + alpha-Ribazole  (cytosol)
   KEGG R04594

Subsystem: Porphyrin and chlorophyll metabolism